Rhodosporidium toruloides-GEM_v1.3.0 (ranaabarghout/kinGEMs): Tyrosine metabolism
Organism: Rhodotorula toruloides NP11
33 reactions and 16 genes.
The model file names no subsystems; reactions are grouped by the subsystem or pathway that their identifiers have in BiGG, VMH, KEGG or MetaCyc, so a group may be only a fragment of its pathway.

1. mitochondrial alcohol dehydrogenase, EC 1.1.1.1
   acetaldehyde + H+ + NADH => ethanol + NAD  (mitochondrion)
   Genes: RHTO_03062 or RHTO_03098 or RHTO_04708
   Note: Included by getModelFromHomology

2. aldehyde dehydrogenase (2-methylbutanol, NAD), EC 1.1.1.-, 1.1.1.1, 1.1.1.284
   2-methylbutanal + H+ + NADH => 2-methylbutanol + NAD  (cytoplasm)
   Genes: RHTO_03062 or RHTO_03098 or RHTO_03559
   Note: Included by getModelFromHomology

3. aldehyde dehydrogenase (2-methylbutanol, NAD), EC 1.1.1.1
   2-methylbutanal + H+ + NADH => 2-methylbutanol + NAD  (mitochondrion)
   Genes: RHTO_03062 or RHTO_03098 or RHTO_04708
   Note: Included by getModelFromHomology

4. aldehyde dehydrogenase (2-phenylethanol, NAD), EC 1.1.1.-, 1.1.1.1, 1.1.1.284
   H+ + NADH + phenylacetaldehyde => 2-phenylethanol + NAD  (cytoplasm)
   Genes: RHTO_03062 or RHTO_03098 or RHTO_03559
   Note: Included by getModelFromHomology

5. aldehyde dehydrogenase (2-phenylethanol, NAD), EC 1.1.1.1
   H+ + NADH + phenylacetaldehyde => 2-phenylethanol + NAD  (mitochondrion)
   Genes: RHTO_03062 or RHTO_03098 or RHTO_04708
   Note: Included by getModelFromHomology

6. aldehyde dehydrogenase (3-aminopropanal, NAD), EC 1.2.1.3
   3-aminopropanal + H2O + NAD => beta-alanine + 2 H+ + NADH  (cytoplasm)
   Genes: RHTO0S_21e01882g or RHTO_04310 or RHTO_04425 or RHTO_05680 or RHTO_05838
   Note: Included by getModelFromHomology

7. aldehyde dehydrogenase (isoamyl alcohol, NAD), EC 1.1.1.-, 1.1.1.1, 1.1.1.284
   3-methylbutanal + H+ + NADH => isoamylol + NAD  (cytoplasm)
   Genes: RHTO_03062 or RHTO_03098 or RHTO_03559
   Note: Included by getModelFromHomology

8. aldehyde dehydrogenase (isoamyl alcohol, NAD), EC 1.1.1.1
   3-methylbutanal + H+ + NADH => isoamylol + NAD  (mitochondrion)
   Genes: RHTO_03062 or RHTO_03098 or RHTO_04708
   Note: Included by getModelFromHomology

9. aldehyde dehydrogenase (isobutyl alcohol, NAD), EC 1.1.1.-, 1.1.1.1, 1.1.1.284
   H+ + isobutyraldehyde + NADH => isobutanol + NAD  (cytoplasm)
   Genes: RHTO_03062 or RHTO_03098 or RHTO_03559
   Note: Included by getModelFromHomology

10. aldehyde dehydrogenase (isobutyl alcohol, NAD), EC 1.1.1.1
   H+ + isobutyraldehyde + NADH => isobutanol + NAD  (mitochondrion)
   Genes: RHTO_03062 or RHTO_03098 or RHTO_04708
   Note: Included by getModelFromHomology

11. aldehyde dehydrogenase (phenylacetaldehyde, NAD), EC 1.2.1.3
   H2O + NAD + phenylacetaldehyde => 2 H+ + NADH + phenylacetic acid  (cytoplasm)
   Genes: RHTO_04310 or RHTO_04425 or RHTO_05838
   Note: Included by getModelFromHomology

12. aldehyde dehydrogenase (tryptophol, NAD), EC 1.1.1.-, 1.1.1.1, 1.1.1.284
   H+ + indol-3-ylacetaldehyde + NADH => NAD + tryptophol  (cytoplasm)
   Genes: RHTO_03062 or RHTO_03098 or RHTO_03559
   Note: Included by getModelFromHomology

13. aldehyde dehydrogenase (tryptophol, NAD), EC 1.1.1.1
   H+ + indol-3-ylacetaldehyde + NADH => NAD + tryptophol  (mitochondrion)
   Genes: RHTO_03062 or RHTO_03098 or RHTO_04708
   Note: Included by getModelFromHomology

14. formaldehyde dehydrogenase, EC 1.1.1.-, 1.1.1.1, 1.1.1.284
   formaldehyde + glutathione + NAD => H+ + NADH + S-formylglutathione  (cytoplasm)
   Genes: RHTO_03559
   Note: Included by getModelFromHomology

15. succinate-semialdehyde dehydrogenase (NADP), EC 1.2.1.16
   H2O + NADP(+) + succinic semialdehyde => 2 H+ + NADPH + succinate  (cytoplasm)
   Genes: RHTO_02062
   Note: Included by getModelFromHomology

16. 2-aminoadipate transaminase, EC 2.6.1.39, 2.6.1.57, 2.6.1.7
   2-oxoadipic acid + L-glutamate => 2-oxoglutarate + L-2-aminoadipate  (cytoplasm)
   Genes: RHTO_07353
   Note: Included by getModelFromHomology

17. aspartate transaminase, EC 2.6.1.1
   2-oxoglutarate + L-aspartate => L-glutamate + oxaloacetate  (cytoplasm)
   Genes: RHTO_00425
   Note: Included by getModelFromHomology

18. histidinol-phosphate transaminase, EC 2.6.1.9
   3-(imidazol-4-yl)-2-oxopropyl dihydrogen phosphate + L-glutamate => 2-oxoglutarate + L-histidinol phosphate  (cytoplasm)
   Genes: RHTO_06254
   Note: Included by getModelFromHomology

19. L-erythro-4-hydroxyglutamate:2-oxoglutarate aminotransferase, EC 2.6.1.1
   2-oxoglutarate + erythro-4-hydroxy-L-glutamic acid => 4-hydroxy-2-oxoglutarate + L-glutamate  (cytoplasm)
   Genes: RHTO_00425
   Note: Included by getModelFromHomology

20. tyrosine transaminase, EC 2.6.1.39, 2.6.1.57
   3-(4-hydroxyphenyl)pyruvate + L-glutamate => 2-oxoglutarate + L-tyrosine  (cytoplasm)
   Genes: RHTO_00143 or RHTO_07034
   Note: Identified by MENECO to produce biomass components

21. phenylalanine transaminase, EC 2.6.1.39, 2.6.1.57
   2-oxoglutarate + L-phenylalanine => keto-phenylpyruvate + L-glutamate  (cytoplasm)
   Genes: RHTO_00143 or RHTO_07034
   Note: Identified by MENECO to produce biomass components

22. tryptophan transaminase, EC 2.6.1.57, 2.6.1.7
   keto-phenylpyruvate + L-tryptophan => indole-3-pyruvate + L-phenylalanine  (cytoplasm)
   Genes: RHTO_07034
   Note: Identified by MENECO to produce biomass components

23. phenylalanine transaminase, EC 2.6.1.57, 2.6.1.7
   L-phenylalanine + pyruvate => keto-phenylpyruvate + L-alanine  (cytoplasm)
   Genes: RHTO_07034
   Note: Identified by MENECO to produce biomass components

24. tyrosine transaminase, EC 2.6.1.57, 2.6.1.7
   3-(4-hydroxyphenyl)pyruvate + L-alanine => L-tyrosine + pyruvate  (cytoplasm)
   Genes: RHTO_07034
   Note: Identified by MENECO to produce biomass components

25. tryptophan transaminase, EC 2.6.1.39, 2.6.1.57
   2-oxoglutarate + L-tryptophan => indole-3-pyruvate + L-glutamate  (cytoplasm)
   Genes: RHTO_00143 or RHTO_07034
   Note: Identified by MENECO to produce biomass components

26. alcohol dehydrogenase (ethanol to acetaldehyde), EC 1.1.1.1
   ethanol + NAD => acetaldehyde + H+ + NADH  (cytoplasm)
   Genes: RHTO_03062
   Note: Included by getModelFromHomology

27. alcohol dehydrogenase, (acetaldehyde to ethanol), EC 1.1.1.1
   acetaldehyde + H+ + NADH => ethanol + NAD  (cytoplasm)
   Genes: RHTO_03062 or RHTO_03098
   Note: Included by getModelFromHomology

28. acetaldehyde dehydrogenase, EC 1.2.1.3
   acetaldehyde + H2O + NAD => acetate + H+ + NADH  (cytoplasm)
   Genes: RHTO0S_21e01882g or RHTO_02062 or RHTO_04310 or RHTO_04425 or RHTO_05680 or RHTO_05838
   Note: Included by getModelFromHomology

29. aspartate transaminase, EC 2.6.1.1
   L-glutamate + oxaloacetate => 2-oxoglutarate + L-aspartate  (mitochondrion)
   Genes: RHTO_01027
   Note: Included by getModelFromHomology

30. L-erythro-4-hydroxyglutamate:2-oxoglutarate aminotransferase, EC 2.6.1.1
   2-oxoglutarate + erythro-4-hydroxy-L-glutamic acid => 4-hydroxy-2-oxoglutarate + L-glutamate  (mitochondrion)
   Genes: RHTO_01027
   Note: Included by getModelFromHomology

31. aspartate transaminase, EC 2.6.1.1
   2-oxoglutarate + L-aspartate => L-glutamate + oxaloacetate  (peroxisome)
   Genes: RHTO_00425
   Note: Included by getModelFromHomology

32. tyrosine transaminase, EC 2.6.1.1
   3-(4-hydroxyphenyl)pyruvate + L-glutamate => 2-oxoglutarate + L-tyrosine  (peroxisome)
   Genes: RHTO_00425
   Note: Included by getModelFromHomology

33. L-erythro-4-hydroxyglutamate:2-oxoglutarate aminotransferase, EC 2.6.1.1
   2-oxoglutarate + erythro-4-hydroxy-L-glutamic acid => 4-hydroxy-2-oxoglutarate + L-glutamate  (peroxisome)
   Genes: RHTO_00425
   Note: Included by getModelFromHomology

Genes: RHTO_07353, RHTO_03062, RHTO_03098, RHTO_04708, RHTO_03559, RHTO0S_21e01882g, RHTO_04310, RHTO_04425, RHTO_05680, RHTO_05838, RHTO_00425, RHTO_01027, RHTO_06254, RHTO_00143, RHTO_07034, RHTO_02062